Biosynthesis of unsaturated fatty acids in Homo sapiens
Subsystem of Generic genome-scale metabolic model of Homo sapiens (vttresearch/Comp2GPR), a genome-scale metabolic model of Homo sapiens. It holds 3 reactions and 9 genes.
The model file names no subsystems; reactions are grouped by the subsystem or pathway that their identifiers have in BiGG, VMH, KEGG or MetaCyc, so a group may be only a fragment of its pathway.

1. very-long-chain 3-oxoacyl-CoA synthase (malonyl-CoA), EC 2.3.1.199
   H+ + malonyl-CoA + palmitoyl-CoA -> 3-oxooctadecanoyl-CoA + CO2 + CoA  (cytosol)
   Genes: ELOVL5 or ELOVL1 or ELOVL4 or ELOVL3 or ELOVL7 or ELOVL6 or ELOVL2
   Evidence: PMID 16564093, 19505953, 17583696, 12032166, 11567032

2. (4Z,7Z,10Z,13Z,16Z)-docosapentaenoyl-CoA:acetyl-CoA C-acyltransferase, EC 2.3.1.16
   3-oxo-all-cis-6,9,12,15,18-tetracosapentaenoyl-CoA + CoA -> (4Z,7Z,10Z,13Z,16Z)-docosapentaenoyl-CoA + acetyl-CoA  (peroxisome)
   Genes: ACAA1 and HADHA
   Evidence: PMID 11734209, 11734209

3. (4Z,7Z,10Z,13Z,16Z,19Z)-docosahexaenoyl-CoA:acetyl-CoA C-acyltransferase, EC 2.3.1.16
   3-keto-THA-CoA + CoA -> (4Z,7Z,10Z,13Z,16Z,19Z)-docosahexaenoyl-CoA + acetyl-CoA  (peroxisome)
   Genes: ACAA1 and HADHA
   Evidence: PMID 11734209, 11734209